Membrane Lipid Metabolism in Limosilactobacillus reuteri
Subsystem of Lreu_draft_3 (Lactobacillus_reuteri_MM41A_GEM), a genome-scale metabolic model of Limosilactobacillus reuteri. It holds 25 reactions and 25 genes.
The model file names no subsystems; reactions are grouped by the subsystem or pathway that their identifiers have in BiGG, VMH, KEGG or MetaCyc, so a group may be only a fragment of its pathway.

reaction | equation | compartment | EC | gene rule | PMID
ACACT1r: Acetyl-CoA C-acetyltransferase | 2 Acetyl-CoA ⇌ Acetoacetyl-CoA + CoA | cytosol | 2.3.1.9 | b2342_missing or MBLCLPDI_00057 or b3845_missing | -
HACD1: 3-hydroxyacyl-CoA dehydrogenase (acetoacetyl-CoA) | Acetoacetyl-CoA + H+ + NADH ⇌ (S)-3-Hydroxybutanoyl-CoA + NAD+ | cytosol | 1.1.1.35 | MBLCLPDI_00109 or b2341_missing | -
ECOAH1: 3-hydroxyacyl-CoA dehydratase (3-hydroxybutanoyl-CoA) | (S)-3-Hydroxybutanoyl-CoA ⇌ Crotonoyl-CoA + H2O | cytosol | 4.2.1.150, 4.2.1.17, 4.2.1.55 | b2341_missing or MBLCLPDI_00109 | -
ACCOAC: Acetyl-CoA carboxylase | Acetyl-CoA + ATP + Bicarbonate → ADP + H+ + Malonyl CoA + Phosphate | cytosol | 6.4.1.2 | (((MBLCLPDI_01079 and LLMG_RS08940_missing and MBLCLPDI_01078 and MBLCLPDI_01080 and (MBLCLPDI_00822 or LLMG_RS10805_missing)) or (MBLCLPDI_01080 and MBLCLPDI_01079 and b3255_missing and MBLCLPDI_01078)) or ((lp_0592_missing and (lp_0362_missing or lp_0589_missing) and lp_0590_missing and lp_0591_missing and (MBLCLPDI_00822 or lp_0854_missing)) or (MBLCLPDI_01078 and (lp_1676_missing or lp_0362_missing) and MBLCLPDI_01080 and MBLCLPDI_01079 and (MBLCLPDI_00822 or lp_0854_missing)))) or (MBLCLPDI_00822 and MBLCLPDI_01082 and MBLCLPDI_01078 and MBLCLPDI_01079 and MBLCLPDI_01080) | -
MCOATA: Malonyl-CoA:[acyl-carrier-protein] S-malonyltransferase | Acyl carrier protein + Malonyl CoA ⇌ CoA + Malonyl-[acyl-carrier protein] | cytosol | 2.3.1.-, 2.3.1.0, 2.3.1.39, 2.3.1.85, 2.3.1.86 | MBLCLPDI_01085 | -
KAS14: Beta-ketoacyl-ACP synthase | Acetyl-ACP + H+ + Malonyl-[acyl-carrier protein] → Acyl carrier protein + Acetoacetyl-ACP + CO2 | cytosol | 2.3.1.-, 2.3.1.179, 2.3.1.180, 2.3.1.41, 2.3.1.85, 2.3.1.86 | b2323_missing or MBLCLPDI_01083 | -
ACOATA: Acetyl-CoA ACP transacylase | Acyl carrier protein + Acetyl-CoA ⇌ Acetyl-ACP + CoA | cytosol | 2.3.1.-, 2.3.1.179, 2.3.1.180, 2.3.1.38, 2.3.1.41, 2.3.1.85, 2.3.1.86 | b1094_missing and MBLCLPDI_01087 | -
KAS15: Beta-ketoacyl-ACP synthase (2) | Acetyl-CoA + H+ + Malonyl-[acyl-carrier protein] → Acetoacetyl-ACP + CO2 + CoA | cytosol | 2.3.1.180 | MBLCLPDI_01087 | -
CTECOAI6: 3-cis-2-trans-enoyl-CoA isomerase | Tetradecenoyl-CoA (n-C14:1CoA) ⇌ Trans-Tetradec-2-enoyl-CoA | cytosol | 5.3.3.8 | MBLCLPDI_00109 | -
ECOAH6: 3-hydroxyacyl-CoA dehydratase (3-hydroxytetradecanoyl-CoA) | (S)-3-Hydroxytetradecanoyl-CoA ⇌ H2O + Trans-Tetradec-2-enoyl-CoA | cytosol | 4.2.1.17, 4.2.1.74 | b2341_missing or MBLCLPDI_00109 | -
CTECOAI7: 3-cis-2-trans-enoyl-CoA isomerase | Hexadecenoyl-CoA (n-C16:1CoA) ⇌ Trans-Hexadec-2-enoyl-CoA | cytosol | 5.3.3.8 | MBLCLPDI_00109 | -
ECOAH7: 3-hydroxyacyl-CoA dehydratase (3-hydroxyhexadecanoyl-CoA) | (S)-3-Hydroxyhexadecanoyl-CoA ⇌ H2O + Trans-Hexadec-2-enoyl-CoA | cytosol | 4.2.1.17, 4.2.1.74 | b2341_missing or MBLCLPDI_00109 | -
CTECOAI8: 3-cis-2-trans-enoyl-CoA isomerase | Octadecenoyl-CoA (n-C18:1CoA) ⇌ Trans-Octadec-2-enoyl-CoA | cytosol | 5.3.3.8 | MBLCLPDI_00109 | -
ECOAH8: 3-hydroxyacyl-CoA dehydratase (3-hydroxyoctadecanoyl-CoA) | (S)-3-Hydroxyoctadecanoyl-CoA ⇌ H2O + Trans-Octadec-2-enoyl-CoA | cytosol | 4.2.1.134, 4.2.1.17 | b2341_missing or MBLCLPDI_00109 | -
HACD2: 3-hydroxyacyl-CoA dehydrogenase (3-oxohexanoyl-CoA) | 3-Oxohexanoyl-CoA + H+ + NADH ⇌ (S)-3-Hydroxyhexanoyl-CoA + NAD+ | cytosol | 1.1.1.211, 1.1.1.35 | MBLCLPDI_00109 or b2341_missing | -
ECOAH2: 3-hydroxyacyl-CoA dehydratase (3-hydroxyhexanoyl-CoA) | (S)-3-Hydroxyhexanoyl-CoA ⇌ H2O + Trans-Hex-2-enoyl-CoA | cytosol | 4.2.1.17, 4.2.1.74 | b2341_missing or MBLCLPDI_00109 | -
HACD3: 3-hydroxyacyl-CoA dehydrogenase (3-oxooctanoyl-CoA) | 3-Oxooctanoyl-CoA + H+ + NADH ⇌ (S)-3-Hydroxyoctanoyl-CoA + NAD+ | cytosol | 1.1.1.211, 1.1.1.35 | MBLCLPDI_00109 or b2341_missing | -
ECOAH3: 3-hydroxyacyl-CoA dehydratase (3-hydroxyoctanoyl-CoA) | (S)-3-Hydroxyoctanoyl-CoA ⇌ H2O + Trans-Oct-2-enoyl-CoA | cytosol | 4.2.1.17, 4.2.1.74 | b2341_missing or MBLCLPDI_00109 | -
HACD4: 3-hydroxyacyl-CoA dehydrogenase (3-oxodecanoyl-CoA) | 3-Oxodecanoyl-CoA + H+ + NADH ⇌ (S)-3-Hydroxydecanoyl-CoA + NAD+ | cytosol | 1.1.1.211, 1.1.1.35 | MBLCLPDI_00109 or b2341_missing | -
ECOAH4: 3-hydroxyacyl-CoA dehydratase (3-hydroxydecanoyl-CoA) | (S)-3-Hydroxydecanoyl-CoA ⇌ Trans-Dec-2-enoyl-CoA + H2O | cytosol | 4.2.1.17, 4.2.1.74 | b2341_missing or MBLCLPDI_00109 | -
HACD5: 3-hydroxyacyl-CoA dehydrogenase (3-oxododecanoyl-CoA) | 3-Oxododecanoyl-CoA + H+ + NADH ⇌ (S)-3-Hydroxydodecanoyl-CoA + NAD+ | cytosol | 1.1.1.211, 1.1.1.35 | MBLCLPDI_00109 or b2341_missing | -
ECOAH5: 3-hydroxyacyl-CoA dehydratase (3-hydroxydodecanoyl-CoA) | (S)-3-Hydroxydodecanoyl-CoA ⇌ Trans-Dodec-2-enoyl-CoA + H2O | cytosol | 4.2.1.17, 4.2.1.74 | b2341_missing or MBLCLPDI_00109 | -
HACD6: 3-hydroxyacyl-CoA dehydrogenase (3-oxotetradecanoyl-CoA) | 3-Oxotetradecanoyl-CoA + H+ + NADH ⇌ (S)-3-Hydroxytetradecanoyl-CoA + NAD+ | cytosol | 1.1.1.211, 1.1.1.35 | MBLCLPDI_00109 or b2341_missing | -
HACD7: 3-hydroxyacyl-CoA dehydrogenase (3-oxohexadecanoyl-CoA) | 3-Oxohexadecanoyl-CoA + H+ + NADH ⇌ (S)-3-Hydroxyhexadecanoyl-CoA + NAD+ | cytosol | 1.1.1.211, 1.1.1.35 | b2341_missing or MBLCLPDI_00109 | -
HACD8: 3-hydroxyacyl-CoA dehydrogenase (3-oxooctadecanoyl-CoA), peroxisomal | 3-Oxooctadecanoyl-CoA + H+ + NADH ⇌ (S)-3-Hydroxyoctadecanoyl-CoA + NAD+ | cytosol | 1.1.1.35 | MBLCLPDI_00109 or b2341_missing | -

Genes: b2342_missing, MBLCLPDI_00057, b3845_missing, MBLCLPDI_01079, LLMG_RS08940_missing, MBLCLPDI_01078, MBLCLPDI_01080, MBLCLPDI_00822, LLMG_RS10805_missing, b3255_missing, lp_0592_missing, lp_0362_missing, lp_0589_missing, lp_0590_missing, lp_0591_missing, lp_0854_missing, lp_1676_missing, MBLCLPDI_01082, b1094_missing, MBLCLPDI_01087, MBLCLPDI_00109, b2341_missing, b2323_missing, MBLCLPDI_01083, MBLCLPDI_01085